Pathway: Metabolic pathways - Canis lupus dingo (dingo) (part 12 of 14)
KEGG pathway clud01100
Organism: Canis lupus dingo (dingo) (Eukaryotes > Animals > Mammals > Carnivora)
Genes are placed on KEGG's reference pathway by orthology. The organism may not use every step.

[Further reactions]
  Paragloboside <=> III3Fuc-nLc4Cer. GDP-L-fucose + Paragloboside <=> GDP + III3Fuc-nLc4Cer (R06025, EC 2.4.1.152, 2.4.1.65, 2.4.1.-). Catalysed by galactoside 3(4)-fucosyltransferase 3: 112666354, 125752087; 4-galactosyl-N-acetylglucosaminide 3-alpha-L-fucosyltransferase: FUT9; galactoside alpha-1,3-fucosyltransferase 4: FUT4.
  Paragloboside <=> IV4Gala-nLc4-Cer. UDP-D-galactose + Paragloboside <=> UDP + IV4Gala-nLc4-Cer (R11375, EC 2.4.1.228). Catalysed by lactosylceramide 4-alpha-galactosyltransferase: A4GALT.
  Paragloboside <=> PX2. UDP-N-acetyl-D-galactosamine + Paragloboside <=> UDP + PX2 (R11378, EC 2.4.1.79). Catalysed by galactosylgalactosylglucosylceramide beta-D-acetylgalactosaminyltransferase: B3GALNT1.
  L-Fucose <=> L-Fucono-1,5-lactone. L-Fucose + NAD+ <=> L-Fucono-1,5-lactone + NADH + H+ (R08926, EC 1.1.1.122). Catalysed by D-threo-aldose 1-dehydrogenase: HSD17B14.
  Dolichyl diphosphate <=> Dolichyl phosphate. Dolichyl diphosphate + H2O <=> Dolichyl phosphate + Orthophosphate (R01004, EC 3.6.1.43). Catalysed by dolichyldiphosphatase: DOLPP1 (112677296).
  Peptide <=> L-Proline. Peptide + H2O <=> L-Proline + Peptide (R00135, EC 3.4.11.5). Catalysed by cytosol aminopeptidase: LAP3.
  Pyridoxal <=> Pyridoxal phosphate. Pyridoxal phosphate + H2O <=> Pyridoxal + Orthophosphate (R00173, EC 3.1.3.74). Catalysed by pyridoxal phosphatase: PDXP; pyridoxal phosphate phosphatase PHOSPHO2: PHOSPHO2.
  P1,P3-Bis(5'-adenosyl) triphosphate <=> ADP. P1,P3-Bis(5'-adenosyl) triphosphate + H2O <=> ADP + AMP (R00187, EC 3.6.1.29). Catalysed by bis(5'-adenosyl)-triphosphatase: FHIT (112665990); ectonucleotide pyrophosphatase/phosphodiesterase family member 4: ENPP4 (112641680).
  4-Hydroxy-2-oxoglutarate <=> Glyoxylate. 4-Hydroxy-2-oxoglutarate <=> Pyruvate + Glyoxylate (R00470, EC 4.1.3.16). Catalysed by 4-hydroxy-2-oxoglutarate aldolase: HOGA1.
  L-Asparagine <=> L-Aspartate. L-Asparagine + H2O <=> L-Aspartate + Ammonia (R00485, EC 3.5.1.1). Catalysed by L-asparaginase / beta-aspartyl-peptidase: ASRGL1 (112659518).
  L-Asparagine <=> L-Aspartate. ATP + L-Aspartate + L-Glutamine + H2O <=> AMP + Diphosphate + L-Asparagine + L-Glutamate (R00578, EC 6.3.5.4). Catalysed by asparagine synthase (glutamine-hydrolysing): ASNS (112674869).
  ITP <=> IDP. ITP + H2O <=> IDP + Orthophosphate (R00719, EC 3.6.1.5). Catalysed by apyrase: ENTPD3, ENTPD1, ENTPD8.
  IDP <=> IMP. IDP + H2O <=> IMP + Orthophosphate (R00961, EC 3.6.1.5, 3.6.1.6, 3.6.1.64). Catalysed by apyrase: ENTPD3, ENTPD1, ENTPD8; ectonucleoside triphosphate diphosphohydrolase 5/6: ENTPD5, ENTPD6; ectonucleoside triphosphate diphosphohydrolase 4: ENTPD4; U8 snoRNA-decapping enzyme: NUDT16 (112661184).
  ITP <=> IMP. ITP + H2O <=> IMP + Diphosphate (R00720, EC 3.6.1.66). Catalysed by XTP/dITP diphosphohydrolase: ITPA.
  ITP <=> IDP. ATP + IDP <=> ADP + ITP (R00722, EC 2.7.4.6). Catalysed by nucleoside-diphosphate kinase: NME4, 112641977, 112645653, 112646098, 112655276, 112655277, 112657178, NME7, NME6, 112667415, 112678922, NME3; adenylate/nucleoside-diphosphate kinase: AK9.
  Ethanol <=> Acetaldehyde. Ethanol + NADP+ <=> Acetaldehyde + NADPH + H+ (R00746, EC 1.1.1.2). Catalysed by alcohol dehydrogenase (NADP+): 112652105, AKR1A1.
  Ethanol <=> Acetaldehyde. Ethanol + NAD+ <=> Acetaldehyde + NADH + H+ (R00754, EC 1.1.1.1). Catalysed by S-(hydroxymethyl)glutathione dehydrogenase / alcohol dehydrogenase: 112644886; alcohol dehydrogenase 1/7: 112644849; alcohol dehydrogenase 4: ADH4.
  D-Sorbitol <=> D-Fructose. D-Sorbitol + NAD+ <=> D-Fructose + NADH + H+ (R00875, EC 1.1.1.14). Catalysed by L-iditol 2-dehydrogenase: SORD.
  beta-Alanyl-L-arginine <=> beta-Alanine. ATP + L-Arginine + beta-Alanine <=> ADP + Orthophosphate + beta-Alanyl-L-arginine (R00912, EC 6.3.2.11). Catalysed by carnosine synthase: CARNS1.
  P1,P4-Bis(5'-uridyl) tetraphosphate <=> UTP. P1,P4-Bis(5'-uridyl) tetraphosphate + H2O <=> UTP + UMP (R00969, EC 3.6.1.17). Catalysed by bis(5'-nucleosidyl)-tetraphosphatase: NUDT2.
  Dolichyl phosphate D-mannose <=> GDP-mannose + Dolichyl phosphate. GDP-mannose + Dolichyl phosphate <=> GDP + Dolichyl phosphate D-mannose (R01009, EC 2.4.1.83). Catalysed by dolichol-phosphate mannosyltransferase: DPM1 (112674122); dolichol phosphate-mannose biosynthesis regulatory protein: DPM2; dolichol-phosphate mannosyltransferase subunit 3: DPM3 (112648942).
  D-Ribose <=> D-Ribose 5-phosphate. ATP + D-Ribose <=> ADP + D-Ribose 5-phosphate (R01051, EC 2.7.1.15). Catalysed by ribokinase: RBKS (112664604).
  ADP-ribose <=> D-Ribose 5-phosphate. ADP-ribose + H2O <=> AMP + D-Ribose 5-phosphate (R01054, EC 3.6.1.13, 3.6.1.53). Catalysed by manganese-dependent ADP-ribose/CDP-alcohol diphosphatase: ADPRM (112647360); ADP-ribose diphosphatase / 8-oxo-dGDP phosphatase / ADP-D-ribose pyrophosphorylase: NUDT5 (112658935); ADP-ribose diphosphatase: NUDT9 (112645763).
  Histamine <=> L-Histidine. L-Histidine <=> Histamine + CO2 (R01167, EC 4.1.1.22). Catalysed by histidine decarboxylase: HDC (112675947).
  P1,P4-Bis(5'-guanosyl) tetraphosphate <=> GTP. P1,P4-Bis(5'-guanosyl) tetraphosphate + H2O <=> GTP + GMP (R01232, EC 3.6.1.17). Catalysed by bis(5'-nucleosidyl)-tetraphosphatase: NUDT2.
  2-Oxosuccinamate <=> Oxaloacetate. 2-Oxosuccinamate + H2O <=> Oxaloacetate + Ammonia (R00348, EC 3.5.1.3). Catalysed by omega-amidase: NIT2.
  Acyl-[acyl-carrier protein] <=> trans-2,3-Dehydroacyl-[acyl-carrier protein]. Acyl-[acyl-carrier protein] + NADP+ <=> trans-2,3-Dehydroacyl-[acyl-carrier protein] + NADPH + H+ (R01404, EC 1.3.1.-). Catalysed by fatty acid synthase, animal type: FASN; mitochondrial enoyl-[acyl-carrier protein] reductase / trans-2-enoyl-CoA reductase: MECR.
  D-Xylose <=> D-Xylonolactone. D-Xylose + NADP+ <=> D-Xylonolactone + NADPH + H+ (R01430, EC 1.1.1.179). Catalysed by dihydrodiol dehydrogenase / D-xylose 1-dehydrogenase (NADP): DHDH (112645180).
  D-Xylose <=> Xylitol. Xylitol + NADP+ <=> D-Xylose + NADPH + H+ (R01431, EC 1.1.1.21). Catalysed by aldehyde reductase: AKR1B1.
  Cob(I)alamin <=> Cobamide coenzyme. ATP + Cob(I)alamin <=> Triphosphate + Cobamide coenzyme (R01492, EC 2.5.1.17). Catalysed by cob(I)alamin adenosyltransferase: MMAB.
  Deoxycytidine <=> dCMP. dCMP + H2O <=> Deoxycytidine + Orthophosphate (R01664, EC 3.1.3.5, 3.1.3.89). Catalysed by 5'-nucleotidase: NT5C1A, NT5M, 112654699, NT5C1B, NT5C2, NT5C; 5'-deoxynucleotidase: HDDC2; 5'-nucleotidase: NT5E.
  Deoxycytidine <=> dCMP. ATP + Deoxycytidine <=> ADP + dCMP (R01666, EC 2.7.1.74). Catalysed by deoxycitidine/deoxyadenosine/deoxyguanosine kinase: DCK, 112670684.
  Butanoic acid <=> Butanoyl-CoA. ATP + Butanoic acid + CoA <=> AMP + Diphosphate + Butanoyl-CoA (R01176, EC 6.2.1.2). Catalysed by medium-chain acyl-CoA synthetase: ACSM3 (112640284), 112640285, 112640294, ACSM5 (112640298).
  Pyridoxal <=> 4-Pyridoxate. Pyridoxal + Oxygen + H2O <=> 4-Pyridoxate + Hydrogen peroxide (R01709, EC 1.2.3.1). Catalysed by aldehyde oxidase: 112656511, 112656802, 112656803.
  Pyridoxal <=> Pyridoxamine. Pyridoxamine + H2O + Oxygen <=> Pyridoxal + Ammonia + Hydrogen peroxide (R01710, EC 1.4.3.5). Catalysed by pyridoxamine 5'-phosphate oxidase: PNPO.
  Pyridoxal <=> Pyridoxine. Pyridoxine + Oxygen <=> Pyridoxal + Hydrogen peroxide (R01711, EC 1.4.3.5). Catalysed by pyridoxamine 5'-phosphate oxidase: PNPO.
  (R)-S-Lactoylglutathione <=> (R)-Lactate. (R)-S-Lactoylglutathione + H2O <=> Glutathione + (R)-Lactate (R01736, EC 3.1.2.6). Catalysed by hydroxyacylglutathione hydrolase: HAGH (112640563).
  D-Sorbitol <=> alpha-D-Glucose. D-Sorbitol + NADP+ <=> alpha-D-Glucose + NADPH + H+ (R01787, EC 1.1.1.21). Catalysed by aldehyde reductase: AKR1B1.
  Sedoheptulose <=> Sedoheptulose 7-phosphate. ATP + Sedoheptulose <=> ADP + Sedoheptulose 7-phosphate (R01844, EC 2.7.1.14). Catalysed by sedoheptulokinase: SHPK (112677524).
  D-Glucosamine <=> D-Glucosamine 6-phosphate. ATP + D-Glucosamine <=> ADP + D-Glucosamine 6-phosphate (R01961, EC 2.7.1.1). Catalysed by hexokinase: HK3, HKDC1, HK1, HK2.
  Histamine <=> Imidazole-4-acetaldehyde. Histamine + Oxygen + H2O <=> Imidazole-4-acetaldehyde + Ammonia + Hydrogen peroxide (R02150, EC 1.4.3.22). Catalysed by diamine oxidase: AOC1.
  Imidazole-4-acetaldehyde <=> Imidazole-4-acetate. Imidazole-4-acetaldehyde + NAD+ + H2O <=> Imidazole-4-acetate + NADH + H+ (R04065, EC 1.2.1.3). Catalysed by aldehyde dehydrogenase (NAD+): ALDH16A1, ALDH1B1, ALDH2; aldehyde dehydrogenase family 9 member A1: ALDH9A1; aldehyde dehydrogenase family 7 member A1: ALDH7A1.
  Histamine <=> N-Methylhistamine. S-Adenosyl-L-methionine + Histamine <=> S-Adenosyl-L-homocysteine + N-Methylhistamine (R02155, EC 2.1.1.8). Catalysed by histamine N-methyltransferase: HNMT (112648833).
  N-Methylhistamine <=> Methylimidazole acetaldehyde. N-Methylhistamine + H2O + Oxygen <=> Methylimidazole acetaldehyde + Ammonia + Hydrogen peroxide (R04674, EC 1.4.3.22, 1.4.3.4). Catalysed by monoamine oxidase: MAOB, MAOA; diamine oxidase: AOC1.
  Methylimidazole acetaldehyde <=> Methylimidazoleacetic acid. Methylimidazole acetaldehyde + NAD+ + H2O <=> Methylimidazoleacetic acid + NADH + H+ (R04996, EC 1.2.1.5). Catalysed by aldehyde dehydrogenase (NAD(P)+): ALDH3A1, 112659272, ALDH3B1.
  5alpha-Pregnane-3,20-dione <=> Progesterone. 5alpha-Pregnane-3,20-dione + NADP+ <=> Progesterone + NADPH + H+ (R02208, EC 1.3.1.22). Catalysed by 3-oxo-5-alpha-steroid 4-dehydrogenase 1: SRD5A1; 3-oxo-5-alpha-steroid 4-dehydrogenase 2: SRD5A2; 3-oxo-5-alpha-steroid 4-dehydrogenase 3 / polyprenol reductase: SRD5A3.
  Prostaglandin H2 <=> Prostaglandin G2. Prostaglandin H2 + Acceptor + H2O <=> Prostaglandin G2 + Reduced acceptor (R00073, EC 1.14.99.1). Catalysed by prostaglandin-endoperoxide synthase 1: PTGS1 (112677161); prostaglandin-endoperoxide synthase 2: PTGS2 (112648518).
  Prostaglandin G2 <=> Arachidonate. Arachidonate + 2 Oxygen <=> Prostaglandin G2 (R01590, EC 1.14.99.1). Catalysed by prostaglandin-endoperoxide synthase 1: PTGS1; prostaglandin-endoperoxide synthase 2: PTGS2.
  Arachidonate <=> Phosphatidylcholine. Phosphatidylcholine + H2O <=> 1-Acyl-sn-glycero-3-phosphocholine + Arachidonate (R01317, EC 3.1.1.4). Catalysed by secretory phospholipase A2: PLA2G12B, PLA2G2C, 112660242, 112660279, PLA2G2E, PLA2G2F, PLA2G12A, PLA2G1B, PLA2G3, 112679074; phospholipase B1, membrane-associated: PLB1; cytosolic phospholipase A2: PLA2G4A, PLA2G4F, PLA2G4D, PLA2G4E, PLA2G4B; calcium-independent phospholipase A2: PLA2G6; HRAS-like suppressor 3: PLAAT3, 112659472.
  Arachidonate <=> 12(S)-HPETE. Arachidonate + Oxygen <=> 12(S)-HPETE (R01596, EC 1.13.11.31). Catalysed by arachidonate 12-lipoxygenase: 112647510.
  12(S)-HPETE <=> Hepoxilin A3 (R07039, EC 5.4.4.7). Catalysed by hydroperoxy icosatetraenoate dehydratase/isomerase: ALOXE3 (112647409).
  12(S)-HPETE <=> Hepoxilin B3 (R07040, EC 5.4.4.7). Catalysed by hydroperoxy icosatetraenoate dehydratase/isomerase: ALOXE3.
  Arachidonate <=> 12(R)-HPETE. Arachidonate + Oxygen <=> 12(R)-HPETE (R07038, EC 1.13.11.-). Catalysed by arachidonate 12-lipoxygenase (R-type): ALOX12B (112647412).
  Arachidonate <=> 14,15-EET. Arachidonate + Oxygen + NADPH + H+ <=> 14,15-EET + NADP+ + H2O (R07048, EC 1.14.14.1). Catalysed by cytochrome P450 family 2 subfamily B: 112645436; cytochrome P450 family 2 subfamily C: 112672099, 112672554, 112672584; cytochrome P450 family 2 subfamily J: 112647122.
  14,15-EET <=> 14,15-DHET. 14,15-EET + H2O <=> 14,15-DHET (R07108, EC 3.3.2.10). Catalysed by soluble epoxide hydrolase / lipid-phosphate phosphatase: EPHX2.
  Arachidonate <=> 11,12-EET. Arachidonate + Oxygen + NADPH + H+ <=> 11,12-EET + NADP+ + H2O (R07050, EC 1.14.14.1). Catalysed by cytochrome P450 family 2 subfamily B: 112645436; cytochrome P450 family 2 subfamily C: 112672099, 112672554, 112672584; cytochrome P450 family 2 subfamily J: 112647122; long-chain fatty acid omega-monooxygenase: 112642531, 112642532, 112642533.
  11,12-EET <=> 11,12-DHET. 11,12-EET + H2O <=> 11,12-DHET (R07109, EC 3.3.2.10). Catalysed by soluble epoxide hydrolase / lipid-phosphate phosphatase: EPHX2.
  Arachidonate <=> 8,9-EET. Arachidonate + Oxygen + NADPH + H+ <=> 8,9-EET + NADP+ + H2O (R07051, EC 1.14.14.1). Catalysed by cytochrome P450 family 2 subfamily B: 112645436; cytochrome P450 family 2 subfamily C: 112672099, 112672554, 112672584; cytochrome P450 family 2 subfamily J: 112647122.
  8,9-EET <=> 8,9-DHET. 8,9-EET + H2O <=> 8,9-DHET (R07110, EC 3.3.2.10). Catalysed by soluble epoxide hydrolase / lipid-phosphate phosphatase: EPHX2.
  Arachidonate <=> 5,6-EET. Arachidonate + Oxygen + NADPH + H+ <=> 5,6-EET + NADP+ + H2O (R07052, EC 1.14.14.1). Catalysed by cytochrome P450 family 2 subfamily B: 112645436; cytochrome P450 family 2 subfamily C: 112672099, 112672554, 112672584; cytochrome P450 family 2 subfamily J: 112647122.
  5,6-EET <=> 5,6-DHET. 5,6-EET + H2O <=> 5,6-DHET (R07111, EC 3.3.2.10). Catalysed by soluble epoxide hydrolase / lipid-phosphate phosphatase: EPHX2.
  Arachidonate <=> 8(S)-HPETE. Arachidonate + Oxygen <=> 8(S)-HPETE (R07053, EC 1.13.11.-). Catalysed by arachidonate 15-lipoxygenase (second type) / 8-lipoxygenase (S-type): ALOX15B (112647413).
  Prostaglandin H2 <=> Prostaglandin I2 (R02267, EC 5.3.99.4). Catalysed by prostacyclin synthase: PTGIS (112674100).
  Prostaglandin D2 <=> Prostaglandin H2. Prostaglandin H2 <=> Prostaglandin D2 (R02266, EC 5.3.99.2). Catalysed by prostaglandin-H2 D-isomerase: PTGDS (112677471); prostaglandin-H2 D-isomerase / glutathione transferase: HPGDS.
  Thromboxane A2 <=> Prostaglandin H2. Prostaglandin H2 <=> Thromboxane A2 (R02268, EC 5.3.99.5). Catalysed by thromboxane-A synthase: TBXAS1 (112650877).
  Nicotinamide-beta-riboside <=> Nicotinamide. Nicotinamide-beta-riboside + Orthophosphate <=> Nicotinamide + alpha-D-Ribose 1-phosphate (R02294, EC 2.4.2.1). Catalysed by purine-nucleoside phosphorylase: PNP.
  Nicotinamide-beta-riboside <=> Nicotinamide D-ribonucleotide. Nicotinamide D-ribonucleotide + H2O <=> Nicotinamide-beta-riboside + Orthophosphate (R02323, EC 3.1.3.5). Catalysed by 5'-nucleotidase: NT5C1A, NT5M, 112654699, NT5C1B, NT5C2, NT5C; 5'-nucleotidase: NT5E.
  Nicotinamide D-ribonucleotide <=> NAD+. NAD+ + H2O <=> AMP + Nicotinamide D-ribonucleotide (R00103, EC 3.6.1.22, 3.6.1.9). Catalysed by ectonucleotide pyrophosphatase/phosphodiesterase family member 1/3: ENPP3, ENPP1; NAD+ diphosphatase: NUDT13, NUDT12.
  Nicotinamide D-ribonucleotide <=> NAD+. ATP + Nicotinamide D-ribonucleotide <=> Diphosphate + NAD+ (R00137, EC 2.7.7.1, 2.7.7.18). Catalysed by nicotinamide mononucleotide adenylyltransferase: NMNAT1, NMNAT2, NMNAT3.
  Nicotinamide D-ribonucleotide <=> Nicotinamide. Nicotinamide D-ribonucleotide + Diphosphate <=> Nicotinamide + 5-Phospho-alpha-D-ribose 1-diphosphate (R01271, EC 2.4.2.12). Catalysed by nicotinamide phosphoribosyltransferase: NAMPT (112661426).
  Nicotinamide-beta-riboside <=> Nicotinamide D-ribonucleotide. ATP + Nicotinamide-beta-riboside <=> ADP + Nicotinamide D-ribonucleotide (R02324, EC 2.7.1.22). Catalysed by nicotinamide/nicotinate riboside kinase: NMRK1.
  Bilirubin <=> Bilirubin beta-diglucuronide. 2 UDP-glucuronate + Bilirubin <=> 2 UDP + Bilirubin beta-diglucuronide (R02389, EC 2.4.1.17). Catalysed by glucuronosyltransferase: 112642630, 112652194, 112652195, 112652196, 112652197, 112652247, 112669926, 112670065, 125752150.
  Bilirubin <=> Biliverdin. Bilirubin + NAD+ <=> Biliverdin + NADH + H+ (R02391, EC 1.3.1.24). Catalysed by biliverdin reductase: BLVRA (112661285); biliverdin reductase / flavin reductase: BLVRB (112645456).
  Bilirubin <=> Biliverdin. Bilirubin + NADP+ <=> Biliverdin + NADPH + H+ (R02393, EC 1.3.1.24). Catalysed by biliverdin reductase: BLVRA; biliverdin reductase / flavin reductase: BLVRB.
  Cysteamine <=> Hypotaurine. Cysteamine + Oxygen <=> Hypotaurine (R02467, EC 1.13.11.19). Catalysed by cysteamine dioxygenase: ADO (112651214).
  Deoxycytidine <=> Deoxyuridine. Deoxycytidine + H2O <=> Deoxyuridine + Ammonia (R02485, EC 3.5.4.5). Catalysed by cytidine deaminase: CDA.
  Deoxyuridine <=> dUMP. ATP + Deoxyuridine <=> ADP + dUMP (R02099, EC 2.7.1.21). Catalysed by thymidine kinase: TK2, TK1.
  Deoxyuridine <=> dUMP. dUMP + H2O <=> Deoxyuridine + Orthophosphate (R02102, EC 3.1.3.5, 3.1.3.89). Catalysed by 5'-nucleotidase: NT5C1A, NT5M, 112654699, NT5C1B, NT5C2, NT5C; 5'-deoxynucleotidase: HDDC2; 5'-nucleotidase: NT5E.
  Deoxyuridine <=> Uracil. Deoxyuridine + Orthophosphate <=> Uracil + 2-Deoxy-D-ribose 1-phosphate (R02484, EC 2.4.2.3, 2.4.2.1). Catalysed by uridine phosphorylase: UPP1; purine-nucleoside phosphorylase: PNP.
  (R)-Lactaldehyde <=> Methylglyoxal. (R)-Lactaldehyde + NAD+ <=> Methylglyoxal + NADH + H+ (R02527, EC 1.1.1.79). Catalysed by glyoxylate/hydroxypyruvate reductase: GRHPR.
  (R)-S-Lactoylglutathione <=> Methylglyoxal. (R)-S-Lactoylglutathione <=> Glutathione + Methylglyoxal (R02530, EC 4.4.1.5). Catalysed by lactoylglutathione lyase: GLO1 (112641529).
  Prostaglandin F2alpha <=> Prostaglandin E2. Prostaglandin F2alpha + NADP+ <=> Prostaglandin E2 + NADPH + H+ (R02581, EC 1.1.1.184, 1.1.1.189). Catalysed by carbonyl reductase 1: 112661582, 112661739, 112661740; carbonyl reductase 2: 112672961; carbonyl reductase 3: CBR3 (112661748).
  Prostaglandin E2 <=> Prostaglandin H2. Prostaglandin H2 <=> Prostaglandin E2 (R02265, EC 5.3.99.3). Catalysed by microsomal prostaglandin-E synthase 2: PTGES2 (112677259); microsomal prostaglandin-E synthase 1: PTGES (112677319); cytosolic prostaglandin-E synthase: PTGES3 (112678002).
  N-Trimethyl-2-aminoethylphosphonate <=> CMP-N-trimethyl-2-aminoethylphosphonate. CTP + N-Trimethyl-2-aminoethylphosphonate <=> Diphosphate + CMP-N-trimethyl-2-aminoethylphosphonate (R02590, EC 2.7.7.15). Catalysed by choline-phosphate cytidylyltransferase: PCYT1B, PCYT1A.
  CMP-N-trimethyl-2-aminoethylphosphonate <=> Diacylglyceryl-N-trimethyl-2-aminoethylphosphonate. CMP-N-trimethyl-2-aminoethylphosphonate + 1,2-Diacyl-sn-glycerol <=> CMP + Diacylglyceryl-N-trimethyl-2-aminoethylphosphonate (R04922, EC 2.7.8.2). Catalysed by diacylglycerol cholinephosphotransferase: CHPT1; choline/ethanolamine phosphotransferase: CEPT1.
  beta-D-Fructose 2,6-bisphosphate <=> beta-D-Fructose 6-phosphate. beta-D-Fructose 2,6-bisphosphate + H2O <=> beta-D-Fructose 6-phosphate + Orthophosphate (R02731, EC 3.1.3.46). Catalysed by 6-phosphofructo-2-kinase / fructose-2,6-biphosphatase 3: PFKFB3 (112659077); fructose-2,6-bisphosphatase: TIGAR (112669049).
  beta-D-Fructose 6-phosphate <=> alpha-D-Glucose 6-phosphate. alpha-D-Glucose 6-phosphate <=> beta-D-Fructose 6-phosphate (R02740, EC 5.3.1.9). Catalysed by glucose-6-phosphate isomerase: GPI, 112652708.
  2-Deoxy-D-ribose 1-phosphate <=> 2-Deoxy-D-ribose 5-phosphate (R02749, EC 5.4.2.7). Catalysed by phosphoglucomutase / phosphopentomutase: PGM2.
  2-Deoxy-D-ribose 5-phosphate <=> D-Glyceraldehyde 3-phosphate. 2-Deoxy-D-ribose 5-phosphate <=> D-Glyceraldehyde 3-phosphate + Acetaldehyde (R01066, EC 4.1.2.4). Catalysed by deoxyribose-phosphate aldolase: DERA (112665446).
  2-Deoxy-D-ribose 5-phosphate <=> Deoxyribose. 2-Deoxy-D-ribose 5-phosphate + ADP <=> Deoxyribose + ATP (R02750, EC 2.7.1.15). Catalysed by ribokinase: RBKS.
  3-Oxoacyl-[acyl-carrier protein] <=> (3R)-3-Hydroxyacyl-[acyl-carrier protein]. (3R)-3-Hydroxyacyl-[acyl-carrier protein] + NADP+ <=> 3-Oxoacyl-[acyl-carrier protein] + NADPH + H+ (R02767, EC 1.1.1.-). Catalysed by carbonyl reductase 4 / 3-oxoacyl-[acyl-carrier protein] reductase beta subunit: CBR4.
  (3R)-3-Hydroxyacyl-[acyl-carrier protein] <=> trans-2,3-Dehydroacyl-[acyl-carrier protein]. (3R)-3-Hydroxyacyl-[acyl-carrier protein] <=> trans-2,3-Dehydroacyl-[acyl-carrier protein] + H2O (R10208, EC 4.2.1.-). Catalysed by 3-hydroxyacyl-thioester dehydratase, animal type: HTD2.
  P1,P4-Bis(5'-xanthosyl) tetraphosphate <=> XTP. P1,P4-Bis(5'-xanthosyl) tetraphosphate + H2O <=> XTP + Xanthosine 5'-phosphate (R02805, EC 3.6.1.17). Catalysed by bis(5'-nucleosidyl)-tetraphosphatase: NUDT2.
  XTP <=> Xanthosine 5'-phosphate. XTP + H2O <=> Xanthosine 5'-phosphate + Diphosphate (R02720, EC 3.6.1.66). Catalysed by XTP/dITP diphosphohydrolase: ITPA.
  21-Deoxycortisol <=> Cortisol. 21-Deoxycortisol + [Reduced NADPH---hemoprotein reductase] + Oxygen <=> Cortisol + [Oxidized NADPH---hemoprotein reductase] + H2O (R02838, EC 1.14.14.16). Catalysed by steroid 21-monooxygenase: 112641338.
  5-Hydroxyindoleacetaldehyde <=> Serotonin. Serotonin + H2O + Oxygen <=> 5-Hydroxyindoleacetaldehyde + Ammonia + Hydrogen peroxide (R02908, EC 1.4.3.4). Catalysed by monoamine oxidase: MAOB, MAOA.
  Pantetheine <=> Pantetheine 4'-phosphate. ATP + Pantetheine <=> ADP + Pantetheine 4'-phosphate (R02971, EC 2.7.1.33). Catalysed by type II pantothenate kinase: PANK3, PANK1, PANK2.
  Pantetheine <=> Pantothenate. Pantetheine + H2O <=> Pantothenate + Cysteamine (R02973, EC 3.5.1.92). Catalysed by pantetheine hydrolase: 112644136.
  Leukotriene B4 <=> Leukotriene A4. Leukotriene A4 + H2O <=> Leukotriene B4 (R03057, EC 3.3.2.6). Catalysed by leukotriene-A4 hydrolase: LTA4H (112654306).
  Leukotriene A4 <=> 5(S)-HPETE. 5(S)-HPETE <=> Leukotriene A4 + H2O (R03058, EC 1.13.11.34). Catalysed by arachidonate 5-lipoxygenase: ALOX5 (112671999).
  5(S)-HPETE <=> Arachidonate. Arachidonate + Oxygen <=> 5(S)-HPETE (R01595, EC 1.13.11.34). Catalysed by arachidonate 5-lipoxygenase: ALOX5.
  5(S)-HPETE <=> 5(S)-HETE. 2 Glutathione + 5(S)-HPETE <=> Glutathione disulfide + 5(S)-HETE + H2O (R07034, EC 1.11.1.12). Catalysed by phospholipid-hydroperoxide glutathione peroxidase: GPX4.
  Leukotriene C4 <=> Leukotriene A4. Leukotriene A4 + Glutathione <=> Leukotriene C4 (R03059, EC 4.4.1.20). Catalysed by leukotriene-C4 synthase: LTC4S (112659688).
  3-Mercaptolactate <=> Mercaptopyruvate. 3-Mercaptolactate + NAD+ <=> Mercaptopyruvate + NADH + H+ (R03104, EC 1.1.1.27). Catalysed by L-lactate dehydrogenase: 112644163, LDHAL6B, 112649398, 112651742, 112657190, 112662359, LDHB, LDHA, 112667723, 112673323, 112678374, 112678459, 112678754.
  N-Formyl-L-aspartate <=> L-Aspartate. N-Formyl-L-aspartate + H2O <=> Formate + L-Aspartate (R00526, EC 3.5.1.15). Catalysed by aspartoacylase: ASPA.
  4-Trimethylammoniobutanal <=> 4-Trimethylammoniobutanoate. 4-Trimethylammoniobutanal + NAD+ + H2O <=> 4-Trimethylammoniobutanoate + NADH + H+ (R03283, EC 1.2.1.3, 1.2.1.47). Catalysed by aldehyde dehydrogenase (NAD+): ALDH16A1, ALDH1B1, ALDH2; aldehyde dehydrogenase family 9 member A1: ALDH9A1; aldehyde dehydrogenase family 7 member A1: ALDH7A1.
  4-Trimethylammoniobutanoate <=> Carnitine. 4-Trimethylammoniobutanoate + 2-Oxoglutarate + Oxygen <=> Carnitine + Succinate + CO2 (R02397, EC 1.14.11.1). Catalysed by gamma-butyrobetaine dioxygenase: BBOX1 (112667780).
  D-myo-Inositol 1,3-bisphosphate <=> Inositol 1-phosphate. D-myo-Inositol 1,3-bisphosphate + H2O <=> Inositol 1-phosphate + Orthophosphate (R03330, EC 3.1.3.64). Catalysed by myotubularin: MTM1.
  Protein lysine <=> Procollagen 5-hydroxy-L-lysine. Protein lysine + 2-Oxoglutarate + Oxygen <=> Procollagen 5-hydroxy-L-lysine + Succinate + CO2 (R03376, EC 1.14.11.4). Catalysed by procollagen-lysine,2-oxoglutarate 5-dioxygenase 1: PLOD1 (112678122); procollagen-lysine,2-oxoglutarate 5-dioxygenase 2: PLOD2 (112660982); lysyl hydroxylase/galactosyltransferase/glucosyltransferase: PLOD3 (112646206).
  Procollagen 5-hydroxy-L-lysine <=> 5-(D-Galactosyloxy)-L-lysine-procollagen. UDP-alpha-D-galactose + Procollagen 5-hydroxy-L-lysine <=> UDP + 5-(D-Galactosyloxy)-L-lysine-procollagen (R03380, EC 2.4.1.50). Catalysed by collagen beta-1,O-galactosyltransferase: COLGALT2 (112648489), COLGALT1 (112666718); lysyl hydroxylase/galactosyltransferase/glucosyltransferase: PLOD3.
  L-Hydroxylysine <=> 5-Phosphooxy-L-lysine. GTP + L-Hydroxylysine <=> GDP + 5-Phosphooxy-L-lysine (R03378, EC 2.7.1.81). Catalysed by hydroxylysine kinase: HYKK (112662200).
  5-Phosphooxy-L-lysine <=> L-2-Aminoadipate 6-semialdehyde. 5-Phosphooxy-L-lysine + H2O <=> L-2-Aminoadipate 6-semialdehyde + Ammonia + Orthophosphate (R10270, EC 4.2.3.134). Catalysed by 5-phosphonooxy-L-lysine phospho-lyase: PHYKPL (112659609).
  1-(1-Alkenyl)-sn-glycero-3-phosphoethanolamine <=> sn-Glycero-3-phosphoethanolamine. 1-(1-Alkenyl)-sn-glycero-3-phosphoethanolamine + H2O <=> Aldehyde + sn-Glycero-3-phosphoethanolamine (R03415, EC 3.3.2.2). Catalysed by alkenylglycerophosphocholine hydrolase: TMEM86B (112644999), TMEM86A (112667739).
  N6,N6,N6-Trimethyl-L-lysine <=> (3S)-3-Hydroxy-N6,N6,N6-trimethyl-L-lysine. N6,N6,N6-Trimethyl-L-lysine + 2-Oxoglutarate + Oxygen <=> (3S)-3-Hydroxy-N6,N6,N6-trimethyl-L-lysine + Succinate + CO2 (R03451, EC 1.14.11.8). Catalysed by trimethyllysine dioxygenase: TMLHE (112668327).
  1D-myo-Inositol 3,4,5,6-tetrakisphosphate <=> 1D-myo-Inositol 1,3,4,5,6-pentakisphosphate. ATP + 1D-myo-Inositol 3,4,5,6-tetrakisphosphate <=> ADP + 1D-myo-Inositol 1,3,4,5,6-pentakisphosphate (R03479, EC 2.7.1.134). Catalysed by inositol-1,3,4-trisphosphate 5/6-kinase / inositol-tetrakisphosphate 1-kinase: ITPK1.
  Phylloquinone <=> Vitamin K1 epoxide. Phylloquinone + Oxidized dithiothreitol + H2O <=> Vitamin K1 epoxide + Dithiothreitol (R03511, EC 1.17.4.4). Catalysed by vitamin-K-epoxide reductase (warfarin-sensitive): VKORC1 (112640131), VKORC1L1 (112646081).
  Vitamin K1 epoxide <=> Phylloquinol. Gla protein + Vitamin K1 epoxide + H2O <=> Gla protein precursor + Phylloquinol + CO2 + Oxygen (R05144, EC 4.1.1.90). Catalysed by vitamin K-dependent gamma-carboxylase: GGCX (112664313).
  2-Hydroxyglutarate <=> 2-Oxoglutarate. 2-Hydroxyglutarate + FAD <=> 2-Oxoglutarate + FADH2 (R03534, EC 1.1.99.2). Catalysed by 2-hydroxyglutarate dehydrogenase: L2HGDH (112658015).
  Carbamate <=> Carbamoyl phosphate. ATP + Carbamate <=> ADP + Carbamoyl phosphate (R01395, EC 6.3.5.5). Catalysed by carbamoyl-phosphate synthase / aspartate carbamoyltransferase / dihydroorotase: CAD.
  L-Selenocysteine <=> L-Alanine + Hydrogen selenide. L-Selenocysteine + Reduced acceptor <=> Hydrogen selenide + L-Alanine + Acceptor (R03599, EC 4.4.1.16). Catalysed by selenocysteine lyase: SCLY (112669983).
  Hydrogen selenide <=> Selenophosphoric acid. ATP + Hydrogen selenide + H2O <=> AMP + Selenophosphoric acid + Orthophosphate (R03595, EC 2.7.9.3). Catalysed by selenide, water dikinase: SEPHS2 (112640093), SEPHS1 (112658877).
  Selenophosphoric acid <=> L-Selenocysteinyl-tRNA(Sec). O-Phosphoseryl-tRNA(Sec) + Selenophosphoric acid + H2O <=> L-Selenocysteinyl-tRNA(Sec) + 2 Orthophosphate (R08224, EC 2.9.1.2). Catalysed by O-phospho-L-seryl-tRNASec:L-selenocysteinyl-tRNA synthase: SEPSECS (112653248).
  (9Z,11E)-(13S)-13-Hydroperoxyoctadeca-9,11-dienoic acid <=> Linoleate. Linoleate + Oxygen <=> (9Z,11E)-(13S)-13-Hydroperoxyoctadeca-9,11-dienoic acid (R03626, EC 1.13.11.33). Catalysed by arachidonate 15-lipoxygenase: ALOX15 (112647513).
  Linoleate <=> Phosphatidylcholine. Phosphatidylcholine + H2O <=> 1-Acyl-sn-glycero-3-phosphocholine + Linoleate (R07064, EC 3.1.1.4). Catalysed by secretory phospholipase A2: PLA2G12B, PLA2G2C, 112660242, 112660279, PLA2G2E, PLA2G2F, PLA2G12A, PLA2G1B, PLA2G3, 112679074; phospholipase B1, membrane-associated: PLB1; cytosolic phospholipase A2: PLA2G4A, PLA2G4F, PLA2G4D, PLA2G4E, PLA2G4B; calcium-independent phospholipase A2: PLA2G6; HRAS-like suppressor 3: PLAAT3, 112659472.
  Glutaminyl-tRNA <=> L-Glutamine. ATP + L-Glutamine + tRNA(Gln) <=> AMP + Diphosphate + Glutaminyl-tRNA (R03652, EC 6.1.1.18). Catalysed by glutaminyl-tRNA synthetase: QARS1 (112665765).
  L-Dopachrome <=> 5,6-Dihydroxyindole-2-carboxylate (R03673, EC 5.3.3.12). Catalysed by dopachrome tautomerase: DCT (118351990).
  5,6-Dihydroxyindole-2-carboxylate <=> 5,6-Indolequinone-2-carboxylic acid. 2 5,6-Dihydroxyindole-2-carboxylate + Oxygen <=> 2 5,6-Indolequinone-2-carboxylic acid + 2 H2O (R08965, EC 1.14.18.-). Catalysed by tyrosinase-related protein 1: TYRP1 (112650276).
  5,6-Dihydroxyindole <=> Indole-5,6-quinone. 2 5,6-Dihydroxyindole + Oxygen <=> 2 Indole-5,6-quinone + 2 H2O (R04884, EC 1.14.18.1). Catalysed by tyrosinase: TYR.
  2-Dehydro-3-deoxy-L-fuconate <=> L-Fuconate. L-Fuconate <=> 2-Dehydro-3-deoxy-L-fuconate + H2O (R03688, EC 4.2.1.68). Catalysed by L-fuconate dehydratase: ENOSF1 (112647992).
  Aminoacetone <=> Methylglyoxal. Aminoacetone + H2O + Oxygen <=> Methylglyoxal + Ammonia + Hydrogen peroxide (R02529, EC 1.4.3.21, 1.4.3.4). Catalysed by monoamine oxidase: MAOB, MAOA; primary-amine oxidase: 112655648, AOC2, 125752077.
  Linoleoyl-CoA <=> gamma-Linolenoyl-CoA. Linoleoyl-CoA + 2 Ferrocytochrome b5 + Oxygen + 2 H+ <=> gamma-Linolenoyl-CoA + 2 Ferricytochrome b5 + 2 H2O (R03814, EC 1.14.19.3). Catalysed by acyl-CoA 6-desaturase (Delta-6 desaturase): FADS2 (112659414).
  Phylloquinone <=> Phylloquinol. Phylloquinone + NADH + H+ <=> Phylloquinol + NAD+ (R03816, EC 1.6.5.2). Catalysed by NAD(P)H dehydrogenase (quinone): NQO1.
  Tryparedoxin <=> Tryparedoxin disulfide. 2'-Deoxyribonucleoside diphosphate + Tryparedoxin disulfide + H2O <=> Ribonucleoside diphosphate + Tryparedoxin (R08363, EC 1.17.4.1). Catalysed by ribonucleoside-diphosphate reductase subunit M1: RRM1; ribonucleoside-diphosphate reductase subunit M2: RRM2B, RRM2.
